One subsystem of GCA_030296915.1 (dienerlab/2026_strain_course), a genome-scale metabolic model of an organism or community that the file does not name: 21 reactions and 2 genes.

1. citrate hydroxymutase, EC 4.2.1.3
   Citrate <=> Isocitrate  (cytosol)
   Genes: AP028031_1_1618
   KEGG R01324; MetaNetX MNXR95384

2. Isocitrate:NADP+ oxidoreductase (decarboxylating), EC 1.1.1.42
   NADP + Isocitrate => CO2 + NADPH + 2-Oxoglutarate  (cytosol)
   Genes: AP028031_1_576
   KEGG R00267; MetaNetX MNXR100781

3. Isocitrate:NADP+ oxidoreductase (decarboxylating), EC 1.1.1.42
   NADP + Isocitrate <=> H+ + NADPH + Oxalosuccinate  (cytosol)
   Genes: AP028031_1_576
   KEGG R01899; MetaNetX MNXR105340

4. oxalosuccinate carboxy-lyase (2-oxoglutarate-forming), EC 1.1.1.42
   H+ + Oxalosuccinate => CO2 + 2-Oxoglutarate  (cytosol)
   Genes: AP028031_1_576
   KEGG R00268; MetaNetX MNXR105305

5. Isocitrate:NADP+ oxidoreductase, EC 1.1.1.42
   NADP + D-threo-Isocitric acid <=> H+ + NADPH + Oxalosuccinate  (cytosol)
   Genes: AP028031_1_576

6. Isocitrate:NADP+ oxidoreductase, EC 1.1.1.42
   NADP + D-erythro-Isocitric acid <=> H+ + NADPH + Oxalosuccinate  (cytosol)
   Genes: AP028031_1_576

7. isocitrate hydro-lyase (cis-aconitate-forming), EC 4.2.1.3
   Isocitrate <=> H2O + cis-Aconitate  (cytosol)
   Genes: AP028031_1_1618
   KEGG R01900; MetaNetX MNXR95387

8. citrate hydro-lyase (cis-aconitate-forming), EC 4.2.1.3
   Citrate <=> H2O + cis-Aconitate  (cytosol)
   Genes: AP028031_1_1618
   KEGG R01325; MetaNetX MNXR95386

9. isocitrate hydro-lyase (cis-aconitate-forming), EC 4.2.1.3
   D-threo-Isocitric acid <=> H2O + cis-Aconitate  (cytosol)
   Genes: AP028031_1_1618

10. isocitrate hydro-lyase (cis-aconitate-forming), EC 4.2.1.3
   D-erythro-Isocitric acid <=> H2O + cis-Aconitate  (cytosol)
   Genes: AP028031_1_1618

11. citrate hydroxymutase, EC 4.2.1.3
   Citrate <=> D-threo-Isocitric acid  (cytosol)
   Genes: AP028031_1_1618

12. Isocitrate:NADP+ oxidoreductase (decarboxylating), EC 1.1.1.42
   NADP + D-threo-Isocitric acid => CO2 + NADPH + 2-Oxoglutarate  (cytosol)
   Genes: AP028031_1_576

13. citrate hydroxymutase, EC 4.2.1.3
   Citrate <=> D-erythro-Isocitric acid  (cytosol)
   Genes: AP028031_1_1618

14. Isocitrate:NADP+ oxidoreductase (decarboxylating), EC 1.1.1.42
   NADP + D-erythro-Isocitric acid => CO2 + NADPH + 2-Oxoglutarate  (cytosol)
   Genes: AP028031_1_576

15. fumarate reductase, EC 1.3.5.1
   Fumarate + Menaquinol 8 => Succinate + Menaquinone 8  (cytosol)

16. fumarate reductase complex (i.e. FRD, involved in anaerobic respiration, repressed in aerobic respiration), EC 1.3.5.1
   Succinate + Ubiquinone-8 => Fumarate + Ubiquinol-8  (cytosol)

17. fumarate reductase, EC 1.3.5.1
   Fumarate + 2-Demethylmenaquinol 8 => Succinate + 2-Demethylmenaquinone 8  (cytosol)

18. Succinic dehydrogenase, EC 1.3.5.1
   Succinate + Ubiquinone-6 => Fumarate + Ubiquinol-6  (cytosol)

19. fumarate reductase, EC 1.3.5.1
   Fumarate + Menaquinol6 => Succinate + Menaquinone6  (cytosol)

20. succinate dehydrogenase (menaquinol 7:0 proton), EC 1.3.5.1
   Fumarate [cytosol] + mql7 [extracellular space] <=> Succinate [cytosol] + Menaquinone 7 [extracellular space]

21. succinate dehydrogenase (methylmenaquinol 7: 0proton), EC 1.3.5.1
   Fumarate [cytosol] + methymenaquinol 7 [extracellular space] => Succinate [cytosol] + methylmenaquinone 7 [extracellular space]

Genes: AP028031_1_576, AP028031_1_1618

Subsystem: TCA cycle VI (Helicobacter)